AGORA2 Bacillus cereus BAG1X2 3: Zeatin biosynthesis
Organism: Bacillus cereus BAG1X2 3
4 reactions and 4 genes.

- ATP + Dimethylallyl diphosphate + H+ <-> Isopentenyladenosine-5-triphosphate + Diphosphate in the cytosol. 2-Isopentenyl-diphosphate:ATP delta2-isopentenyltransferase, encoded by WP_016079503.1 or ICM_RS00330.
- O-Acetyl-L-serine + trans-Zeatin <-> Acetate + H+ + Lupinate in the cytosol. O-Acetyl-L-serine acetate-lyase (adding N6-substituted adenine), encoded by WP_016080050.1.
- ADP + Dimethylallyl diphosphate + H+ <-> Isopnetenyladenosine-5-diphosphate + Diphosphate in the cytosol. 2-Isopentenyl-diphosphate:ADP delta2-isopentenyltransferase, encoded by ICM_RS00330 or WP_016079503.1.
- 2-[(2R,5Z)-2-Carboxy-4-methylthiazol-5(2H)-ylidene]ethyl phosphate <-> 4-Methyl-5-[2-(phosphonooxy)ethyl]-1,3-thiazole-2-carboxylate in the cytosol. Thiazole tautomerase (TenI), encoded by 1053175.3.1286_3.peg.